Entner-Doudoroff shunt in an organism or community that the file does not name
Subsystem of akk_GCF_018847135.1 (Zhangjyfree/fast-mic-manuscript), a genome-scale metabolic model of an organism or community that the file does not name. It holds 3 reactions and 3 genes.

1. 6-Phospho-D-gluconate hydro-lyase(2-dehydro-3-deoxy-6-phospho-D-gluconate-forming) (rxn01477_c0), EC 4.2.1.12
   6-Phospho-D-gluconate => H2O + 2-Keto-3-deoxy-6-phosphogluconate  (cytosol)
   Genes: NZ_CP072025_1_1279
   KEGG R02036; MetaNetX MNXR97898

2. D-4-Hydroxy-2-oxoglutarate glyoxylate-lyase (rxn15044_c0), EC 4.1.1.112
   (2R)-2-hydroxy-4-oxopentanedioate <=> Pyruvate + Glyoxalate  (cytosol)
   Genes: NZ_CP072025_1_2114 or NZ_CP072025_1_237

3. 6-Phospho-D-gluconate hydro-lyase(2-dehydro-3-deoxy-6-phospho-D-gluconate-forming) (rxn15296_c0), EC 4.2.1.12
   6-Phospho-D-gluconate => H2O + 2-Dehydro-3-deoxy-D-galactonate 6-phosphate  (cytosol)
   Genes: NZ_CP072025_1_1279

Genes: NZ_CP072025_1_1279, NZ_CP072025_1_2114, NZ_CP072025_1_237